succinate fermentation to butanoate in an organism or community that the file does not name
Subsystem of agita_genomic (mishakula-group/Dechloromonas_agitata_GSM), a genome-scale metabolic model of an organism or community that the file does not name. It holds 10 reactions and 4 genes.

- Propionate + Lactoyl-CoA-c0 <-> H+-c0 + L-Lactate-c0 + Propionyl-CoA-c0 in the cytosol. lactoyl-CoA:propanoate CoA-transferase (EC 2.8.3.1), encoded by NZ_KI912532_1_441467_439833.
- Acetate-c0 + Lactoyl-CoA-c0 <-> H+-c0 + L-Lactate-c0 + Acetyl-CoA-c0 in the cytosol. rxn03798 (EC 2.8.3.1), encoded by NZ_KI912532_1_441467_439833.
- Acetyl-CoA-c0 + Propionate <-> Acetate-c0 + Propionyl-CoA-c0 in the cytosol. Acetyl-CoA:propanoate CoA-transferase (EC 2.8.3.1), encoded by NZ_KI912532_1_441467_439833.
- Acetate-c0 + Butyryl-CoA-c0 <-> Acetyl-CoA-c0 + Butyrate in the cytosol. Butanoyl-CoA:acetate CoA-transferase (EC 2.8.3.1, 2.8.3.8), encoded by NZ_KI912532_1_441467_439833.
- Acetate-c0 + Acetoacetyl-CoA-c0 <-> Acetyl-CoA-c0 + Acetoacetate-c0 in the cytosol. Acetoacetyl-CoA:acetate CoA-transferase (EC 2.8.3.1, 2.8.3.8), encoded by NZ_KI912532_1_441467_439833.
- H+-c0 + Acetyl-CoA-c0 + 3-Hydroxy-5-oxohexanoate <-> Acetate-c0 + 3-Hydroxy-5-oxohexanoyl-CoA in the cytosol. 3-hydroxy-5-oxohexanoyl-CoA:acetate CoA-transferase (EC 2.8.3.1, 2.8.3.8), encoded by NZ_KI912532_1_441467_439833.
- Acetate-c0 + Acyl-CoA-c0 -> H+-c0 + Acetyl-CoA-c0 + Alkanate in the cytosol. Acyl-CoA:acetate CoA-transferase (EC 2.8.3.1, 2.8.3.8), encoded by NZ_KI912532_1_441467_439833.
- Acetyl-CoA-c0 + Hexanoate-c0 <-> Acetate-c0 + Hexanoyl-CoA in the cytosol. Acetyl-CoA:hexanoate-CoA transferase (EC 2.8.3.1, 2.8.3.8), encoded by NZ_KI912532_1_441467_439833.
- Acetyl-CoA-c0 + Succinate-c0 <-> Acetate-c0 + Succinyl-CoA-c0 in the cytosol. RXN-8807 (EC 2.8.3.18), encoded by NZ_KI912532_1_2319386_2317923.
- 2 NADH-c0 + Crotonyl-CoA-c0 + 2 Oxidizedferredoxin-c0 -> 2 NAD-c0 + Butyryl-CoA-c0 + 2 Reducedferredoxin-c0 in the cytosol. Butyryl-CoA dehydrogenase (Etf complex) (EC 1.3.1.109), encoded by NZ_KI912532_1_782043_783200 or NZ_KI912532_1_786535_787662.

Genes: NZ_KI912532_1_441467_439833, NZ_KI912532_1_2319386_2317923, NZ_KI912532_1_782043_783200, NZ_KI912532_1_786535_787662